C_beijerinckii_13821 (DriesClose/Validation-PaRMMoSaHN): NAD de novo biosynthesis III
Organism: an organism or community that the file does not name
6 reactions and 4 genes.

1. ATP:nicotinamide-nucleotide adenylyltransferase, EC 2.7.7.18
   ATP + Nicotinamide ribonucleotide ⇌ PPi + NAD  (cytosol)
   Genes: EGBHEG_25400

2. glycerone phosphate:iminosuccinate alkyltransferase (cyclizing), EC 2.5.1.72
   Iminoaspartate + Glycerone-phosphate → 2 H2O + Phosphate + Quinolinate  (cytosol)
   Genes: EGBHEG_17085

3. Nicotinate-nucleotide:pyrophosphate phosphoribosyltransferase (carboxylating), EC 2.4.2.19
   H+ + PRPP + Quinolinate → PPi + CO2 + Nicotinate ribonucleotide  (cytosol)
   Genes: EGBHEG_17095

4. ATP:nicotinamide-nucleotide adenylyltransferase, EC 2.7.7.18
   ATP + Nicotinate ribonucleotide ⇌ PPi + Deamido-NAD  (cytosol)
   Genes: EGBHEG_25400

5. deamido-NAD+:ammonia ligase (AMP-forming), EC 6.3.5.1
   NH3 + ATP + Deamido-NAD → PPi + 2 H+ + NAD + AMP  (cytosol)
   Genes: EGBHEG_18740

6. Deamido-NAD+:L-glutamine amido-ligase (AMP-forming), EC 6.3.5.1
   H2O + ATP + L-Glutamine + Deamido-NAD → PPi + 2 H+ + NAD + L-Glutamate + AMP  (cytosol)
   Genes: EGBHEG_18740